Methanosarcina barkeri MS_GCF_000970025.1.seed (wupeng1998/PEAR): Galactose metabolism
Organism: Methanosarcina barkeri MS
3 reactions and 5 genes.
The model file names no subsystems; reactions are grouped by the subsystem or pathway that their identifiers have in BiGG, VMH, KEGG or MetaCyc, so a group may be only a fragment of its pathway.

1. UDPglucose 4-epimerase, EC 5.1.3.2
   UDP-glucose <-> UDP-galactose  (cytosol)
   Genes: MSBRM_RS18025 or MSBRM_RS04135 or MSBRM_RS17840 or MSBRM_RS04310

2. UDPglucose:alpha-D-galactose-1-phosphate uridylyltransferase, EC 2.7.7.12
   UDP-glucose + D-Galactose 1-phosphate <-> UDP-galactose + Glucose-1-phosphate  (cytosol)
   Genes: MSBRM_RS14060

3. UTP:alpha-D-galactose-1-phosphate uridylyltransferase, EC 2.7.7.10
   UTP + D-Galactose 1-phosphate -> PPi + UDP-galactose  (cytosol)
   Genes: MSBRM_RS14060

Genes: MSBRM_RS18025, MSBRM_RS04135, MSBRM_RS17840, MSBRM_RS04310, MSBRM_RS14060